Drug metabolism - cytochrome P450 in Helicobacter pylori oki898
Subsystem of 1382927.3 (emmamglass/PATHGENN), a genome-scale metabolic model of Helicobacter pylori oki898. It holds 3 reactions and 3 genes.
The model file names no subsystems; reactions are grouped by the subsystem or pathway that their identifiers have in BiGG, VMH, KEGG or MetaCyc, so a group may be only a fragment of its pathway.
Gene identifiers with a prefix, such as nic:DSQ20_07550, appear to be sequence matches in KEGG and can belong to other species.

- 2-Phenyl-1,3-propanediol monocarbamate + NAD ⇌ 3-Carbamoyl-2-phenylpropionaldehyde + NADH + H+ in the cytosol. 2-phenyl-1,3-propanediol monocarbamate:NAD+ oxidoreductase (EC 1.1.1.1), encoded by nic:DSQ20_07550 or ams:AMIS_46280 or hya:HY04AAS1_1631.
- 4-Hydroxy-5-phenyltetrahydro-1,3-oxazin-2-one + NAD → 5-Phenyl-1,3-oxazinane-2,4-dione + NADH + H+ in the cytosol. 4-hydroxy-5-phenyltetrahydro-1,3-oxazin-2-one:NAD+ oxidoreductase (EC 1.1.1.1), encoded by nic:DSQ20_07550 or ams:AMIS_46280 or hya:HY04AAS1_1631.
- Aldophosphamide + NADH + H+ ⇌ Alcophosphamide + NAD in the cytosol. alcophosphamide:NAD+ oxidoreductase (EC 1.1.1.1), encoded by nic:DSQ20_07550 or ams:AMIS_46280 or hya:HY04AAS1_1631.